"Pantothenate and CoA biosynthesis" in an organism or community that the file does not name
Subsystem of iCbes, Genome-scale metabolic model of Cladicellulosiruptor bescii (zhanglab/GEM-iCbes), a genome-scale metabolic model of an organism or community that the file does not name. It holds 10 reactions and 7 genes.

1. 2,3-Dihydroxy-3-methylbutanoate hydro-lyase (R01209), EC 4.2.1.9
   2,3-Dihydroxy-3-methylbutanoate <-> H2O + 3-Methyl-2-oxobutanoic acid  (cytosol)
   Genes: Athe_0665

2. 5,10-Methylenetetrahydrofolate:3-methyl-2-oxobutanoate hydroxymethyltransferase (R01226), EC 2.1.2.11
   H2O + 3-Methyl-2-oxobutanoic acid + 5,10-Methylenetetrahydrofolate <-> Tetrahydrofolate + 2-Dehydropantoate  (cytosol)
   Genes: Athe_1981

3. (R)-Pantoate:NADP+ 2-oxidoreductase (R02472), EC 1.1.1.169
   NADP+ + (R)-Pantoate <-> NADPH + H+ + 2-Dehydropantoate  (cytosol)
   Genes: Athe_1982

4. ATP:pantothenate 4'-phosphotransferase (R02971), EC 2.7.1.33, 2.7.1.34
   ATP + Pantetheine <-> ADP + H+ + Pantetheine 4'-phosphate  (cytosol)
   Genes: Athe_0544

5. ATP:pantetheine-4'-phosphate adenylyltransferase (R03035), EC 2.7.7.3
   ATP + H+ + Pantetheine 4'-phosphate <-> Diphosphate + Dephospho-CoA  (cytosol)
   Genes: Athe_1227

6. ATP:dephospho-CoA 3'-phosphotransferase (R00130), EC 2.7.1.24
   ATP + Dephospho-CoA <-> ADP + CoA + H+  (cytosol)
   Genes: Athe_1440

7. ATP:pantothenate 4'-phosphotransferase (R03018), EC 2.7.1.33
   ATP + Pantothenate <-> ADP + H+ + D-4'-Phosphopantothenate  (cytosol)
   Genes: Athe_0544

8. (R)-4'-Phosphopantothenate:L-cysteine ligase (R04231), EC 6.3.2.5
   CTP + L-Cysteine + D-4'-Phosphopantothenate -> Diphosphate + CMP + H+ + (R)-4'-Phosphopantothenoyl-L-cysteine  (cytosol)
   Genes: Athe_1037

9. N-[(R)-4'-Phosphopantothenoyl]-L-cysteine carboxy-lyase (R03269), EC 4.1.1.36
   H+ + (R)-4'-Phosphopantothenoyl-L-cysteine -> CO2 + Pantetheine 4'-phosphate  (cytosol)
   Genes: Athe_1037

10. ATP:pantothenate 4'-phosphotransferase (R04391), EC 2.7.1.33
   ATP + N-((R)-Pantothenoyl)-L-cysteine <-> ADP + H+ + (R)-4'-Phosphopantothenoyl-L-cysteine  (cytosol)
   Genes: Athe_0544